One subsystem of Lactobacillus paracasei subsp. paracasei Lpp125 (Tjmoutinho/Lactobacillus), a genome-scale metabolic model of Lacticaseibacillus paracasei subsp. paracasei Lpp125: 5 reactions and 6 genes.
The model file names no subsystems; reactions are grouped by the subsystem or pathway that their identifiers have in BiGG, VMH, KEGG or MetaCyc, so a group may be only a fragment of its pathway.

1. L-cysteinylglycine dipeptidase, EC 3.4.11.1, 3.4.11.2, 3.4.11.23
   H2O + Cys-Gly <=> Glycine + L-Cysteine  (cytosol)
   Genes: 1256216_._3_._peg_._2519 or (1256216_._3_._peg_._1378 or 1256216_._3_._peg_._2553)

2. L-Glutamate:L-cysteine gamma-ligase (ADP-forming), EC 6.3.2.2
   ATP + L-Glutamate + L-Cysteine => ADP + Phosphate + H+ + gamma-Glutamylcysteine  (cytosol)
   Genes: 1256216_._3_._peg_._2054

3. glutathione gamma-glutamylaminopeptidase, EC 2.3.2.2, 3.4.19.13
   L-Glutamate + Cys-Gly => H2O + GSH  (cytosol)

4. Glutathione:hydrogen-peroxide oxidoreductase, EC 1.11.1.9
   H2O2 + 2 GSH => 2 H2O + Oxidized glutathione  (cytosol)
   Genes: 1256216_._3_._peg_._1330 or 1256216_._3_._peg_._1330

5. Thiosulfate:thiol sulfurtransferase, EC 2.8.1.3
   2 GSH + H2S2O3 <=> H+ + Sulfite + Oxidized glutathione + H2S  (cytosol)
   Genes: 1256216_._3_._peg_._2030

Genes: 1256216_._3_._peg_._2054, 1256216_._3_._peg_._2519, 1256216_._3_._peg_._1378, 1256216_._3_._peg_._2553, 1256216_._3_._peg_._1330, 1256216_._3_._peg_._2030

Subsystem: Glutathione metabolism